CP000712 (sDiegoMart/coralme): Valine, leucine, and isoleucine metabolism
Organism: an organism or community that the file does not name
17 reactions and 13 genes.
The model file names no subsystems; reactions are grouped by the subsystem or pathway that their identifiers have in BiGG, VMH, KEGG or MetaCyc, so a group may be only a fragment of its pathway.

1. 3-hydroxyisobutyryl-CoA hydrolase (3HBCOAHL), EC 3.1.2.4
   H2O + (S)-3-Hydroxyisobutyryl-CoA -> H+ + CoA + 3-Hydroxy-2-methylpropanoate  (cytosol)

2. Acetolactate synthase (ACLS), EC 2.2.1.6
   H+ + 2 Pyruvate -> CO2 + (S)-2-Acetolactate  (cytosol)
   Genes: G_PA14_09820 or (G_PA14_62150 and G_PA14_62160)

3. Ketol-acid reductoisomerase (2,3-dihydroxy-3-methylbutanoate) (KARA1), EC 1.1.1.383, 1.1.1.86
   NADP+ + (R)-2,3-Dihydroxy-3-methylbutanoate <-> H+ + NADPH + (S)-2-Acetolactate  (cytosol)
   Genes: G_PA14_62130

4. Acyl CoA dehydrogenase  isobutyryl CoA (ACOADH2), EC 1.3.99.2
   O2 + 2 Isobutyryl-CoA -> 2 H2O + 2 2-Methylprop-2-enoyl-CoA  (cytosol)
   Genes: G_PA14_31540

5. Dihydroxy-acid dehydratase (2,3-dihydroxy-3-methylbutanoate) (DHAD1), EC 4.2.1.9
   (R)-2,3-Dihydroxy-3-methylbutanoate -> H2O + 3-Methyl-2-oxobutanoate  (cytosol)
   Genes: G_PA14_04630

6. 2-isopropylmalate synthase (IPPS), EC 2.3.3.13
   H2O + 3-Methyl-2-oxobutanoate + Acetyl-CoA -> H+ + CoA + 3-Carboxy-3-hydroxy-4-methylpentanoate  (cytosol)
   Genes: G_PA14_15030

7. 2-isopropylmalate hydratase (IPPMIb), EC 4.2.1.33, 4.2.1.35
   H2O + 2-Isopropylmaleate <-> 3-Carboxy-3-hydroxy-4-methylpentanoate  (cytosol)
   Genes: G_PA14_23750 and G_PA14_23760

8. Valine transaminase (VALTA), EC 2.6.1.42, 2.6.1.6
   2-Oxoglutarate + L-Valine <-> L-Glutamate + 3-Methyl-2-oxobutanoate  (cytosol)
   Genes: G_PA14_66260

9. Isoleucine transaminase (ILETA), EC 2.6.1.42
   2-Oxoglutarate + L-Isoleucine <-> L-Glutamate + (S)-3-Methyl-2-oxopentanoate  (cytosol)
   Genes: G_PA14_66260

10. Leucine transaminase (irreversible) (LEUTAi), EC 2.6.1.42, 2.6.1.6, 2.6.1.67
   L-Glutamate + 4-Methyl-2-oxopentanoate -> 2-Oxoglutarate + L-Leucine  (cytosol)
   Genes: G_PA14_66260

11. 3-isopropylmalate dehydrogenase (IPMD), EC 1.1.1.85
   NAD+ + 3-Carboxy-2-hydroxy-4-methylpentanoate -> H+ + NADH + 3-Carboxy-4-methyl-2-oxopentanoate  (cytosol)
   Genes: G_PA14_23790

12. 2-Oxo-4-methyl-3-carboxypentanoate decarboxylation (OMCDC), EC 1.1.1.85
   H+ + 3-Carboxy-4-methyl-2-oxopentanoate -> CO2 + 4-Methyl-2-oxopentanoate  (cytosol)
   Genes: G_PA_s0001

13. 3-isopropylmalate dehydratase (IPPMIa), EC 4.2.1.33, 4.2.1.35
   3-Carboxy-2-hydroxy-4-methylpentanoate <-> H2O + 2-Isopropylmaleate  (cytosol)
   Genes: G_PA14_23750 and G_PA14_23760

14. L-threonine deaminase (THRD_L), EC 4.3.1.19
   L-Threonine -> Ammonium + 2-Oxobutanoate  (cytosol)
   Genes: G_PA14_04320 or G_PA14_04320

15. 2-aceto-2-hydroxybutanoate synthase (ACHBS), EC 2.2.1.6
   H+ + Pyruvate + 2-Oxobutanoate -> CO2 + (S)-2-Aceto-2-hydroxybutanoate  (cytosol)
   Genes: G_PA14_09820 or (G_PA14_62150 and G_PA14_62160)

16. Ketol-acid reductoisomerase (2-Acetolactate) (KARA2), EC 1.1.1.86
   H+ + NADPH + (S)-2-Aceto-2-hydroxybutanoate <-> NADP+ + (R)-2,3-Dihydroxy-3-methylpentanoate  (cytosol)
   Genes: G_PA14_62130

17. Dihydroxy-acid dehydratase (2,3-dihydroxy-3-methylpentanoate) (DHAD2), EC 4.2.1.9, 4.2.1.96
   (R)-2,3-Dihydroxy-3-methylpentanoate -> H2O + (S)-3-Methyl-2-oxopentanoate  (cytosol)
   Genes: G_PA14_04630

Genes: G_PA14_09820, G_PA14_62150, G_PA14_62160, G_PA14_31540, G_PA14_04630, G_PA14_66260, G_PA14_23790, G_PA14_23750, G_PA14_23760, G_PA14_15030, G_PA14_62130, G_PA_s0001, G_PA14_04320